Path2Models BMID000000140730: Purine metabolism
Organism: Staphylococcus aureus (strain ED98)
76 reactions and 57 genes.
The model assigns no subsystems; reactions are grouped by the KEGG pathway of their KEGG reaction, so a group may be only a fragment of its pathway. Arrows are two-way because the pipeline did not curate directions.

reaction | equation | compartment | EC | gene rule | PMID
ATP:pyruvate 2-O-phosphotransferase | pyruvate + ATP ⇌ H(+) + ADP + phosphoenolpyruvate | intracellular | 2.7.1.40 | SAAV_1687 or SAAV_1456 | -
GTP:pyruvate 2-O-phosphotransferase | H(+) + pyruvate + GTP ⇌ H(+) + GDP(2-) + phosphoenolpyruvate | intracellular | 2.7.1.40 | SAAV_1687 or SAAV_1456 | -
2'-Deoxyguanosine 5'-diphosphate:oxidized-thioredoxin 2'-oxidoreductase | thioredoxin + GDP(2-) ⇌ thioredoxin disulfide + H2O + dGDP | intracellular | 1.17.4.1 | SAAV_0693 or SAAV_0694 | -
ATP:dGMP phosphotransferase | dGDP + ADP ⇌ ATP + dGMP(2-) | intracellular | 2.7.4.12, 2.7.4.8 | SAAV_1181 | -
ATP:deoxyguanosine 5'-phosphotransferase | H(+) + dGMP(2-) + ADP ⇌ ATP + 2'-deoxyguanosine | intracellular | 2.7.1.113, 2.7.1.74 | SAAV_0520 or SAAV_0519 | -
Deoxyguanosine:orthophosphate ribosyltransferase | guanine + 2-deoxy-alpha-D-ribose 1-phosphate(2-) ⇌ 2'-deoxyguanosine + phosphate | intracellular | 2.4.2.1, 2.4.2.4 | SAAV_0104 or SAAV_2193 | -
2'-Deoxyguanosine 5'-monophosphate phosphohydrolase | H2O + dGMP(2-) ⇌ 2'-deoxyguanosine + phosphate | intracellular | 3.1.3.2, 3.1.3.31, 3.1.3.5, 3.1.3.6, 3.6.1.11 | SAAV_0519 | -
2'-Deoxyguanosine 5'-triphosphate diphosphohydrolase | H2O + dGTP(3-) ⇌ H(+) + diphosphate(3-) + dGMP(2-) | intracellular | 3.5.4.25, 3.6.1.-, 3.6.1.19, 3.6.1.23, 3.6.1.55, 3.6.1.56 | SAAV_1119 | -
5-phosphoribosylamine:diphosphate phospho-alpha-D-ribosyltransferase (glutamate-amidating) | H2O + L-glutamine zwitterion + 5-phosphoribosyl diphosphate ⇌ diphosphate(3-) + 5-phosphonato-D-ribosylaminium(1-) + L-glutamate | intracellular | 2.4.2.14 | SAAV_1035 | -
Xanthosine-5'-phosphate:L-glutamine amido-ligase (AMP-forming) | H2O + 5'-xanthylate(2-) + ATP + L-glutamine zwitterion ⇌ 2 H(+) + diphosphate(3-) + GMP(3-) + AMP + L-glutamate | intracellular | 6.3.4.1, 6.3.5.2 | SAAV_0358 | -
5'-Phosphoribosylformylglycinamide:L-glutamine amido-ligase (ADP-forming) | H2O + ATP + L-glutamine zwitterion + N(2)-formyl-N(1)-(5-phospho-D-ribosyl)glycinamide(2-) ⇌ H(+) + 2-(Formamido)-N1-(5-prime-phosphoribosyl)acetamidine + ADP + L-glutamate + phosphate | intracellular | 6.3.5.3 | SAAV_1033 or SAAV_1034 | -
2-(Formamido)-N1-(5-phosphoribosyl)acetamidine cyclo-ligase (ADP-forming) | H(+) + ATP + 2-(Formamido)-N1-(5-prime-phosphoribosyl)acetamidine ⇌ H(+) + 5-amino-1-(5-phosphonato-D-ribosyl)imidazol-3-ium + ADP + phosphate | intracellular | 6.3.3.1 | SAAV_1036 | -
5-amino-1-(5-phospho-D-ribosyl)imidazole:carbon-dioxide ligase (ADP-forming) | 2 H(+) + 5-carboxylatoamino-1-(5-O-phosphonato-D-ribosyl)imidazole(3-) + ADP + phosphate ⇌ ATP + 5-amino-1-(5-phosphonato-D-ribosyl)imidazol-3-ium + bicarbonate | intracellular | 6.3.4.18 | SAAV_1030 | -
inosine-5'-phosphate:NADP+ oxidoreductase (aminating) | 2 H(+) + GMP(3-) + NADPH ⇌ IMP(2-) + NH4(+) + NADP(+) | intracellular | 1.6.6.8, 1.7.1.7 | SAAV_1317 | -
IMP:L-aspartate ligase (GDP-forming) | H(+) + IMP(2-) + L-aspartate(1-) + GTP ⇌ 2 H(+) + GDP(2-) + N(6)-(1,2-dicarboxylatoethyl)-AMP(4-) + phosphate | intracellular | 6.3.4.4 | SAAV_0019 | -
N6-(1,2-dicarboxyethyl)AMP AMP-lyase (fumarate-forming) | AMP + fumarate(2-) ⇌ N(6)-(1,2-dicarboxylatoethyl)-AMP(4-) | intracellular | 4.3.2.2 | SAAV_1974 | -
ATP:GMP phosphotransferase | H(+) + GMP(3-) + ATP ⇌ GDP(2-) + ADP | intracellular | 2.7.4.8 | SAAV_1181 | -
polyribonucleotide:phosphate guanylyltransferase | A 3'-phosphopolynucleotide + phosphate ⇌ GDP(2-) + A 3'-phosphopolynucleotide | intracellular | 2.7.7.8 | SAAV_1249 | -
polyribonucleotide:phosphate adenylyltransferase | A 3'-phosphopolynucleotide + phosphate ⇌ A 3'-phosphopolynucleotide + ADP | intracellular | 2.7.7.8 | SAAV_1249 | -
ATP:polynucleotide adenylyltransferase | ATP + A 3'-phosphopolynucleotide ⇌ diphosphate(3-) + A 3'-phosphopolynucleotide | intracellular | 2.7.7.19, 2.7.7.48, 2.7.7.6 | SAAV_0505 or SAAV_0506 or SAAV_1182 or SAAV_2183 or SAAV_2286 | -
GTP:RNA guanylyltransferase (DNA-directed) | A 3'-phosphopolynucleotide + GTP ⇌ diphosphate(3-) + A 3'-phosphopolynucleotide | intracellular | 2.7.7.48, 2.7.7.6 | SAAV_0505 or SAAV_0506 or SAAV_1182 or SAAV_2183 or SAAV_2286 | -
Deoxyadenosine 5'-triphosphate:DNA deoxynucleotidyltransferase (DNA-directed) | diphosphate(3-) + DNA ⇌ dATP + DNA | intracellular | 2.7.7.7 | SAAV_0002 or SAAV_0422 or SAAV_0430 or SAAV_1239 or SAAV_1578 or SAAV_1680 or SAAV_1712 or SAAV_1960 | -
2'-Deoxyadenosine 5'-triphosphate:oxydized-thioredoxin 2'-oxidoreductase | thioredoxin + ATP ⇌ thioredoxin disulfide + H2O + dATP | intracellular | 1.17.4.2 | SAAV_2683 | -
ATP:dADP phosphotransferase | ATP + dADP ⇌ dATP + ADP | intracellular | 2.7.4.6 | SAAV_1456 or SAAV_1687 | -
dATP:pyruvate 2-O-phosphotransferase | pyruvate + dATP ⇌ H(+) + dADP + phosphoenolpyruvate | intracellular | 2.7.1.40 | SAAV_1687 or SAAV_1456 | -
2'-Deoxyadenosine 5'-diphosphate:oxidized-thioredoxin 2'-oxidoreductase | thioredoxin + ADP ⇌ thioredoxin disulfide + H2O + dADP | intracellular | 1.17.4.1 | SAAV_0693 or SAAV_0694 | -
ATP:dAMP phosphotransferase | dADP + ADP ⇌ ATP + dAMP | intracellular | 2.7.4.11, 2.7.4.3 | SAAV_2291 | -
ATP:deoxyadenosine 5'-phosphotransferase | H(+) + dAMP + ADP ⇌ ATP + 2'-deoxyadenosine | intracellular | 2.7.1.74, 2.7.1.76 | SAAV_0519 | -
Deoxyadenosine:orthophosphate ribosyltransferase | adenine + 2-deoxy-alpha-D-ribose 1-phosphate(2-) ⇌ 2'-deoxyadenosine + phosphate | intracellular | 2.4.2.1, 2.4.2.4 | SAAV_0104 or SAAV_2193 | -
2'-Deoxyadenosine 5'-monophosphate phosphohydrolase | H2O + dAMP ⇌ 2'-deoxyadenosine + phosphate | intracellular | 3.1.3.5 | SAAV_0519 | -
2'-Deoxyguanosine 5'-triphosphate:oxydized-thioredoxin 2'-oxidoreductase | thioredoxin + GTP ⇌ thioredoxin disulfide + H2O + dGTP(3-) | intracellular | 1.17.4.2 | SAAV_2683 | -
ATP:dGDP phosphotransferase | H(+) + ATP + dGDP ⇌ dGTP(3-) + ADP | intracellular | 2.7.4.6 | SAAV_1456 or SAAV_1687 | -
Deoxyguanosine 5'-triphosphate:DNA deoxynucleotidyltransferase (DNA-directed) | diphosphate(3-) + DNA ⇌ dGTP(3-) + DNA | intracellular | 2.7.7.7 | SAAV_0002 or SAAV_0422 or SAAV_0430 or SAAV_1239 or SAAV_1578 or SAAV_1680 or SAAV_1712 or SAAV_1960 | -
dGTP:pyruvate 2-O-phosphotransferase | pyruvate + dGTP(3-) ⇌ H(+) + dGDP + phosphoenolpyruvate | intracellular | 2.7.1.40 | SAAV_1687 or SAAV_1456 | -
AMP:diphosphate phospho-D-ribosyltransferase | adenine + 5-phosphoribosyl diphosphate ⇌ diphosphate(3-) + AMP | intracellular | 2.4.2.7, 2.4.2.8 | SAAV_1628 | -
Xanthosine-5'-phosphate:ammonia ligase (AMP-forming) | 2 H(+) + diphosphate(3-) + GMP(3-) + AMP ⇌ NH4(+) + 5'-xanthylate(2-) + ATP | intracellular | 6.3.4.1, 6.3.5.2 | SAAV_0358 | -
Urea amidohydrolase | 2 H(+) + urea + H2O ⇌ CO(2) + 2 NH4(+) | intracellular | 3.5.1.5 | SAAV_2350 or SAAV_2351 or SAAV_2352 | -
ATP:carbamate phosphotransferase | 2 H(+) + carbamoyl phosphate(2-) + ADP ⇌ CO(2) + NH4(+) + ATP | intracellular | 2.7.2.2 | SAAV_1138 or SAAV_2701 | -
IMP:NAD+ oxidoreductase | H(+) + NADH(2-) + 5'-xanthylate(2-) ⇌ IMP(2-) + H2O + NAD(+) | intracellular | 1.1.1.205 | SAAV_0357 | -
IMP:diphosphate phospho-D-ribosyltransferase | hypoxanthine + 5-phosphoribosyl diphosphate ⇌ diphosphate(3-) + IMP(2-) | intracellular | 2.4.2.8 | SAAV_0457 | -
Inosine 5'-triphosphate pyrophosphohydrolase | H2O + ITP(3-) ⇌ H(+) + diphosphate(3-) + IMP(2-) | intracellular | 3.6.1.-, 3.6.1.19, 3.6.1.8 | SAAV_1119 | -
IMP 1,2-hydrolase (decyclizing) | IMP(2-) + H2O ⇌ 5-formamido-1-(5-phospho-D-ribosyl)imidazole-4-carboxamide(2-) | intracellular | 2.1.2.3, 3.5.4.10 | SAAV_1038 | -
10-Formyltetrahydrofolate:5'-phosphoribosyl-5-amino-4-imidazolecarboxamide formyltransferase | 10-formyltetrahydrofolate(2-) + 5-amino-1-(5-phospho-D-ribosyl)imidazole-4-carboxamide(2-) ⇌ 5-formamido-1-(5-phospho-D-ribosyl)imidazole-4-carboxamide(2-) + (6S)-5,6,7,8-tetrahydrofolate | intracellular | 2.1.2.3 | SAAV_1038 or SAAV_1037 or SAAV_1742 | -
5-formaminoimidazole-4-carboxamide-1-beta-D-ribofuranosyl 5'-monophosphate synthetase | ATP + 5-amino-1-(5-phospho-D-ribosyl)imidazole-4-carboxamide(2-) + formate ⇌ 5-formamido-1-(5-phospho-D-ribosyl)imidazole-4-carboxamide(2-) + ADP + phosphate | intracellular | 6.3.4.- | SAAV_1038 | -
10-Formyltetrahydrofolate:5'-phosphoribosylglycinamide formyltransferase | H(+) + N(2)-formyl-N(1)-(5-phospho-D-ribosyl)glycinamide(2-) + (6S)-5,6,7,8-tetrahydrofolate ⇌ 10-formyltetrahydrofolate(2-) + N(1)-(5-phospho-D-ribosyl)glycinamide(1-) | intracellular | 2.1.2.2 | SAAV_1037 or SAAV_1038 or SAAV_1742 | -
5-Phospho-D-ribosylamine:glycine ligase (ADP-forming) | H(+) + N(1)-(5-phospho-D-ribosyl)glycinamide(1-) + ADP + phosphate ⇌ glycine + ATP + 5-phosphonato-D-ribosylaminium(1-) | intracellular | 6.3.4.13 | SAAV_1039 | -
5'-Inosinate phosphoribohydrolase | hypoxanthine + D-ribose 5-phosphate ⇌ IMP(2-) + H2O | intracellular | 3.2.2.12 | SAAV_0457 | -
XMP:pyrophosphate phosphoribosyltransferase | 9H-xanthine + 5-phosphoribosyl diphosphate ⇌ diphosphate(3-) + 5'-xanthylate(2-) | intracellular | 2.4.2.22, 2.4.2.8 | SAAV_0457 or SAAV_0355 | -
GMP:diphosphate 5-phospho-alpha-D-ribosyltransferase | guanine + 5-phosphoribosyl diphosphate ⇌ diphosphate(3-) + GMP(3-) | intracellular | 2.4.2.22, 2.4.2.7, 2.4.2.8 | SAAV_0457 or SAAV_0355 or SAAV_1628 | -
GTP diphosphohydrolase (diphosphate-forming) | H2O + GTP ⇌ H(+) + diphosphate(3-) + GMP(3-) | intracellular | 3.5.4.25, 3.6.1.19, 3.6.1.55, 3.6.1.8, 3.6.1.9 | SAAV_1119 | -
XTP pyrophosphohydrolase | H(+) + diphosphate(3-) + 5'-xanthylate(2-) ⇌ XTP(3-) + H2O | intracellular | 3.6.1.-, 3.6.1.19 | SAAV_1119 | -
2'-Deoxyinosine-5'-triphosphate pyrophosphohydrolase | dITP + H2O ⇌ H(+) + diphosphate(3-) + dIMP | intracellular | 3.6.1.-, 3.6.1.19 | SAAV_1119 | -
1-(5'-Phosphoribosyl)-5-amino-4-imidazolecarboxamide:pyrophosphate phosphoribosyltransferase | 5-phosphoribosyl diphosphate + 5-amino-4-imidazolecarboxyamide ⇌ diphosphate(3-) + 5-amino-1-(5-phospho-D-ribosyl)imidazole-4-carboxamide(2-) | intracellular | 2.4.2.7 | SAAV_1628 | -
1-(5'-Phosphoribosyl)-5-amino-4-(N-succinocarboxamide)-imidazole AMP-lyase | (2S)-2-[5-amino-1-(5-O-phosphonato-beta-D-ribosyl)imidazole-4-carboxamido]succinate ⇌ 5-amino-1-(5-phospho-D-ribosyl)imidazole-4-carboxamide(2-) + fumarate(2-) | intracellular | 4.3.2.2 | SAAV_1974 | -
ATP:GDP phosphotransferase | H(+) + GTP + ADP ⇌ ATP + GDP(2-) | intracellular | 2.7.4.6, 2.7.4.8 | SAAV_1456 or SAAV_1687 | -
ATP:D-ribose-5-phosphate diphosphotransferase | H(+) + AMP + 5-phosphoribosyl diphosphate ⇌ ATP + D-ribose 5-phosphate | intracellular | 2.7.6.1 | SAAV_0447 | -
D-Ribose 1,5-phosphomutase | alpha-D-ribose 1-phosphate(2-) ⇌ D-ribose 5-phosphate | intracellular | 5.4.2.2, 5.4.2.7 | SAAV_0107 or SAAV_2558 | -
ADP-ribose ribophosphohydrolase | H2O + ADP-D-ribose ⇌ 2 H(+) + AMP + D-ribose 5-phosphate | intracellular | 3.6.1.-, 3.6.1.13, 3.6.1.21, 3.6.1.53 | SAAV_1489 | -
1-(5-Phosphoribosyl)-5-amino-4-carboxyimidazole:L-aspartate ligase (ADP-forming) | H(+) + (2S)-2-[5-amino-1-(5-O-phosphonato-beta-D-ribosyl)imidazole-4-carboxamido]succinate + ADP + phosphate ⇌ ATP + L-aspartate(1-) + 5-amino-1-(5-phosphonato-D-ribosyl)imidazole-4-carboxylate | intracellular | 6.3.2.6 | SAAV_1031 | -
5-carboxyamino-1-(5-phospho-D-ribosyl)imidazole carboxymutase | 5-amino-1-(5-phosphonato-D-ribosyl)imidazole-4-carboxylate ⇌ 5-carboxylatoamino-1-(5-O-phosphonato-D-ribosyl)imidazole(3-) | intracellular | 5.4.99.18 | SAAV_1029 | -
ATP:ADP phosphatransferase | ATP + ADP ⇌ ATP + ADP | intracellular | 2.4.2.12, 2.7.4.6, 3.6.4.10 | SAAV_1456 or SAAV_1687 | -
ATP:AMP phosphotransferase | AMP + ATP ⇌ 2 ADP | intracellular | 2.7.4.3 | SAAV_2291 | -
ATP:IDP phosphotransferase | H(+) + ATP + IDP ⇌ ITP(3-) + ADP | intracellular | 2.7.4.6 | SAAV_1456 | -
ATP:GTP 3'-diphosphotransferase | H(+) + AMP + guanosine 3'-diphosphate 5'-triphosphate ⇌ ATP + GTP | intracellular | 2.7.6.5 | SAAV_0968 or SAAV_1627 | -
ATP:dIDP phosphotransferase | dIDP + ATP ⇌ dITP + ADP | intracellular | 2.7.4.6 | SAAV_1456 | -
ATP:adenosine 5'-phosphotransferase | H(+) + AMP + ADP ⇌ adenosine + ATP | intracellular | 2.7.1.20, 2.7.1.74 | SAAV_0519 | -
Adenosine ribohydrolase | H2O + adenosine ⇌ adenine + beta-D-ribose | intracellular | 3.2.2.1, 3.2.2.7, 3.2.2.8 | SAAV_2346 or SAAV_0104 or SAAV_2193 | -
Inosine ribohydrolase | H2O + inosine ⇌ hypoxanthine + beta-D-ribose | intracellular | 3.2.2.1, 3.2.2.2, 3.2.2.8 | SAAV_2346 | -
Guanosine ribohydrolase | H2O + guanosine ⇌ guanine + beta-D-ribose | intracellular | 3.2.2.1, 3.2.2.2, 3.2.2.8 | SAAV_2346 | -
Xanthosine ribohydrolase | H2O + xanthosine ⇌ 9H-xanthine + beta-D-ribose | intracellular | 3.2.2.1 | SAAV_2346 | -
Xanthosine:orthophosphate ribosyltransferase | 9H-xanthine + alpha-D-ribose 1-phosphate(2-) ⇌ xanthosine + phosphate | intracellular | 2.4.2.-, 2.4.2.1 | SAAV_0104 or SAAV_2193 | -
guanosine:phosphate alpha-D-ribosyltransferase | guanine + alpha-D-ribose 1-phosphate(2-) ⇌ guanosine + phosphate | intracellular | 2.4.2.1, 2.4.2.15 | SAAV_0104 or SAAV_2193 | -
Deoxyinosine:orthophosphate ribosyltransferase | hypoxanthine + 2-deoxy-alpha-D-ribose 1-phosphate(2-) ⇌ phosphate + 2'-deoxyinosine | intracellular | 2.4.2.1, 2.4.2.4 | SAAV_0104 or SAAV_2193 | -
inosine:phosphate alpha-D-ribosyltransferase | hypoxanthine + alpha-D-ribose 1-phosphate(2-) ⇌ inosine + phosphate | intracellular | 2.4.2.1, 2.4.2.15, 2.4.2.44 | SAAV_0104 or SAAV_2193 | -
Adenosine:phosphate alpha-D-ribosyltransferase | adenosine + phosphate ⇌ adenine + alpha-D-ribose 1-phosphate(2-) | intracellular | 2.4.2.1, 2.4.2.28 | SAAV_0104 or SAAV_2193 or SAAV_2346 | -
Adenosine 5'-monophosphate phosphohydrolase | adenosine + phosphate ⇌ AMP + H2O | intracellular | 3.1.3.1, 3.1.3.2, 3.1.3.31, 3.1.3.5, 3.1.3.6, 3.6.1.11, 3.6.1.5, 3.6.1.9 | SAAV_0519 | -

Genes: SAAV_1687, SAAV_1456, SAAV_0447, SAAV_0107, SAAV_2558, SAAV_0693, SAAV_0694, SAAV_1035, SAAV_1039, SAAV_1037, SAAV_1038, SAAV_1742, SAAV_1036, SAAV_1974, SAAV_1031, SAAV_1249, SAAV_0505, SAAV_0506, SAAV_1182, SAAV_2183, SAAV_2286, SAAV_2683, SAAV_0002, SAAV_0422, SAAV_0430, SAAV_1239, SAAV_1578, SAAV_1680, SAAV_1712, SAAV_1960, SAAV_2291, SAAV_0019, SAAV_1628, SAAV_0104, SAAV_2193, SAAV_2346, SAAV_1317, SAAV_0357, SAAV_0358, SAAV_0457, SAAV_0355, SAAV_1181, SAAV_2350, SAAV_2351, SAAV_2352, SAAV_0968, SAAV_1627, SAAV_1033, SAAV_1034, SAAV_1119, SAAV_0520, SAAV_0519, SAAV_1489, SAAV_1138, SAAV_2701, SAAV_1030, SAAV_1029